One subsystem of m9-EX_glc_e:7.44Context_Model (extrevaro/e-merlin), a genome-scale metabolic model of Pseudomonas putida KT2440: 18 reactions and 18 genes.
The model file names no subsystems; reactions are grouped by the subsystem or pathway that their identifiers have in BiGG, VMH, KEGG or MetaCyc, so a group may be only a fragment of its pathway.

1. Phosphoribosylpyrophosphate synthetase, EC 2.7.6.1
   ATP C10H12N5O13P3 + Alpha-D-Ribose 5-phosphate <=> AMP C10H12N5O7P + H+ + 5-Phospho-alpha-D-ribose 1-diphosphate  (cytosol)
   Genes: PP_0722

2. ATP phosphoribosyltransferase, EC 2.4.2.17
   ATP C10H12N5O13P3 + 5-Phospho-alpha-D-ribose 1-diphosphate => Diphosphate + 1-(5-Phosphoribosyl)-ATP  (cytosol)
   Genes: PP_0965 and PP_4890

3. Phosphoribosyl-ATP pyrophosphatase, EC 3.6.1.31
   H2O + 1-(5-Phosphoribosyl)-ATP => H+ + Diphosphate + 1-(5-Phosphoribosyl)-AMP  (cytosol)
   Genes: PP_5015

4. Phosphoribosyl-AMP cyclohydrolase, EC 3.5.4.19
   H2O + 1-(5-Phosphoribosyl)-AMP => 1-(5-Phosphoribosyl)-5-[(5-phosphoribosylamino)methylideneamino]imidazole-4-carboxamide  (cytosol)
   Genes: PP_5014

5. 1-(5-phosphoribosyl)-5-[(5-phosphoribosylamino)methylideneamino)imidazole-4-carboxamide isomerase, EC 5.3.1.16
   1-(5-Phosphoribosyl)-5-[(5-phosphoribosylamino)methylideneamino]imidazole-4-carboxamide <=> 5-[(5-phospho-1-deoxyribulos-1-ylamino)methylideneamino]-1-(5-phosphoribosyl)imidazole-4-carboxamide  (cytosol)
   Genes: PP_0292

6. Imidazole-glycerol-3-phosphate synthase, EC 2.4.2.-, 4.1.3.-, 4.3.2.
   L-Glutamine + 5-[(5-phospho-1-deoxyribulos-1-ylamino)methylideneamino]-1-(5-phosphoribosyl)imidazole-4-carboxamide => 5-Amino-1-(5-Phospho-D-ribosyl)imidazole-4-carboxamide + D-erythro-1-(Imidazol-4-yl)glycerol 3-phosphate + L-Glutamate + H+  (cytosol)
   Genes: PP_0290 and PP_0293

7. Imidazoleglycerol-phosphate dehydratase, EC 4.2.1.19
   D-erythro-1-(Imidazol-4-yl)glycerol 3-phosphate => 3-(Imidazol-4-yl)-2-oxopropyl phosphate + H2O  (cytosol)
   Genes: PP_0289

8. Histidinol-phosphate transaminase, EC 2.6.1.9
   L-Glutamate + 3-(Imidazol-4-yl)-2-oxopropyl phosphate => 2-Oxoglutarate + L-Histidinol phosphate  (cytosol)
   Genes: PP_0967

9. Histidinol-phosphatase, EC 3.1.3.15
   H2O + L-Histidinol phosphate => L-Histidinol + Phosphate  (cytosol)
   Genes: PP_0059

10. Histidinol dehydrogenase, EC 1.1.1.23
   H2O + L-Histidinol + 2 Nicotinamide adenine dinucleotide => 3 H+ + L-Histidine + 2 Nicotinamide adenine dinucleotide - reduced  (cytosol)
   Genes: PP_0966

11. Histidase r, EC 4.3.1.3
   L-Histidine => Ammonium + Urocanate C6H5N2O2  (cytosol)
   Genes: PP_5032

12. Urocanase, EC 4.2.1.49
   H2O + Urocanate C6H5N2O2 => 4-Imidazolone-5-propanoate  (cytosol)
   Genes: PP_5033

13. Imidazolonepropionase, EC 3.5.2, 3.5.2.7
   4-Imidazolone-5-propanoate + H2O => N-Formimidoyl-L-glutamate + H+  (cytosol)
   Genes: PP_5030

14. N formimino L glutamate inimohydrolase
   N-Formimidoyl-L-glutamate + H+ + H2O => N-Formyl-L-glutamate + Ammonium  (cytosol)
   Genes: PP_5036

15. N Formyl L glutamate amidohydrolase
   N-Formyl-L-glutamate + H2O => Formate + L-Glutamate  (cytosol)
   Genes: PP_5029

16. Histidinol dehydrogenase, cytosol, EC 1.1.1.23
   H2O + L-Histidinol + 2 Nicotinamide adenine dinucleotide => 4 H+ + L-Histidine + 2 Nicotinamide adenine dinucleotide - reduced  (cytosol)
   Genes: PP_0966

17. 1-(5-phosphoribosyl)-5-[(5-phosphoribosylamino)methylideneamino)imidazole-4-carboxamide isomerase, EC 5.3.1.16
   1-(5-Phosphoribosyl)-5-[(5-phosphoribosylamino)methylideneamino]imidazole-4-carboxamide => 5-[(5-phospho-1-deoxyribulos-1-ylamino)methylideneamino]-1-(5-phosphoribosyl)imidazole-4-carboxamide  (cytosol)
   Genes: PP_0292 or PP_0293

18. Phosphoribosyl-AMP cyclohydrolase, EC 3.5.4.19
   H2O + 1-(5-Phosphoribosyl)-AMP => 1-(5-Phosphoribosyl)-5-[(5-phosphoribosylamino)methylideneamino]imidazole-4-carboxamide  (cytosol)
   Genes: PP_3320 or PP_5014

Genes: PP_5036, PP_5032, PP_0966, PP_0059, PP_0967, PP_0290, PP_0293, PP_0289, PP_5030, PP_5029, PP_5014, PP_5015, PP_0292, PP_0722, PP_5033, PP_3320, PP_0965, PP_4890

Subsystem: Histidine metabolism